# Cardiolipin Biosynthesis CL(20:3(11Z,14Z,17Z)/20:5(5Z,8Z,11Z,14Z,17Z)/18:2(9Z,12Z)/20:3(11Z,14Z,17Z)) (SMP0251769)

Organism: Homo sapiens
Category: Metabolite Pathway / Metabolic

## Reactions among these elements
1. Dihydroxyacetone phosphate + NADH => Glycerol 3-phosphate + NAD; catalyst: Glycerol-3-phosphate dehydrogenase [NAD(+)], cytoplasmic (GPD1)

## Proteins
Glycerol-3-phosphate dehydrogenase [NAD(+)], cytoplasmic (GPD1, P21695); 1-Acyl-sn-glycerol-3-phosphate acyltransferase epsilon (AGPAT5, Q9NUQ2); Phosphatidate cytidylyltransferase 2 (CDS2, O95674); CDP-diacylglycerol--glycerol-3-phosphate 3-phosphatidyltransferase, mitochondrial (PGS1, Q32NB8); Phosphatidylglycerophosphatase and protein-tyrosine phosphatase 1 (PTPMT1, Q8WUK0); Cardiolipin synthase (CRLS1, Q9UJA2); Glycerol-3-phosphate acyltransferase

## Genes in the diagram
GPAM

## Metabolites
Coenzyme A; Cytidine monophosphate; Cytidine triphosphate; Dihydroxyacetone phosphate; Eicosapentaenoyl-CoA; Eicosatrienoyl-CoA; Glycerol 3-phosphate; Hydrogen Ion; NAD; NADH; PG(16:0/16:0); Phosphate; Pyrophosphate; Water

## Summary
Cardiolipin (CL) is an important component of the inner mitochondrial membrane where it constitutes about 20% of the total lipid composition. It is essential for the optimal function of numerous enzymes that are involved in mitochondrial energy metabolism (Wikipedia). Cardiolipin biosynthesis occurs mainly in the mitochondria, but there also exists an alternative synthesis route for CDP-diacylglycerol that takes place in the endoplasmic reticulum. This second route may supplement this pathway. All membrane-localized enzymes are coloured dark green in the image. First, dihydroxyacetone phosphate (or glycerone phosphate) from glycolysis is used by the cytosolic enzyme glycerol-3-phosphate dehydrogenase [NAD(+)] to synthesize sn-glycerol 3-phosphate. Second, the mitochondrial outer membrane enzyme glycerol-3-phosphate acyltransferase esterifies an acyl-group to the sn-1 position of sn-glycerol 3-phosphate to form 1-acyl-sn-glycerol 3-phosphate (lysophosphatidic acid or LPA). Third, the enzyme 1-acyl-sn-glycerol-3-phosphate acyltransferase converts LPA into phosphatidic acid (PA or 1,2-diacyl-sn-glycerol 3-phosphate) by esterifying an acyl-group to the sn-2 position of the glycerol backbone. PA is then transferred to the inner mitochondrial membrane to continue cardiolipin synthesis. Fourth, magnesium-dependent phosphatidate cytidylyltransferase catalyzes the conversion of PA into CDP-diacylglycerol. Fifth, CDP-diacylglycerol--glycerol-3-phosphate 3-phosphatidyltransferase synthesizes phosphatidylglycerophosphate (PGP). Sixth, phosphatidylglycerophosphatase and protein-tyrosine phosphatase dephosphorylates PGP to form phosphatidylglycerol (PG). Last, cardiolipin synthase catalyzes the synthesis of cardiolipin by transferring a phosphatidyl group from a second CDP-diacylglycerol to PG. It requires a divalent metal cation cofactor.

## References
PMID 16678169, PMID 21173190, PMID 22409430, PMID 16460752, PMID 24549054, PMID 7772607, PMID 14702039, PMID 17974005